One subsystem of Model Exported from COBRA Toolbox (emilpaulitz/PCM), a genome-scale metabolic model of Arabidopsis thaliana: 5 reactions and 10 genes.

1. L-tyrosine:2-oxoglutarate aminotransferase, EC 2.6.1.1, 2.6.1.9
   alpha-Ketoglutarate, 2-Oxoglutarate + H+, proton + L-Tyrosine ⇌ Glutamate + 3-(4-Hydroxyphenyl)pyruvate  (chloroplast)
   Genes: ASP5 [AT4G31990] or ASP3 [AT5G11520] or HISN6B [AT1G71920] or HPA1 [AT5G10330] or AAT [AT2G22250]

2. 4-hydroxyphenylpyruvate:oxygen oxidoreductase (hydroxylating,decarboxylating); 1.13.11.27
   O2, oxygen + 3-(4-Hydroxyphenyl)pyruvate → CO2, carbon dioxide + Homogentisate  (chloroplast)
   Genes: PDS1 [AT1G06570]

3. all-trans-nonaprenyl-diphosphate:homogentisate nonaprenyltransferase (decarboxylating); 2.5.1.117
   all-trans-Nonaprenyl diphosphate + Homogentisate ⇌ CO2, carbon dioxide + Diphosphate, Pyrophosphate + 3 H+, proton + 2-Methyl-6-solanyl-1,4-benzoquinol  (chloroplast)
   Genes: HST [AT3G11945]

4. geranylgeranyl-diphosphate:isopentenyl-diphosphate transtransferase (adding 5 isopentenyl units; 2.5.1.85
   3 H+, proton + 5 [PR0101] Isopentenyl_diphosphate + Geranylgeranyl_diphosphate → 5 Diphosphate, Pyrophosphate + all-trans-Nonaprenyl diphosphate  (chloroplast)
   Genes: SPS2 [AT1G17050] or SPS1 [AT1G78510]

5. S-adenosyl-L-methionine:2-methyl-6-solanyl-1,4-benzoquinol C3-methyltransferase, EC 2.1.1.295
   S-Adenosylmethionine + 2-Methyl-6-solanyl-1,4-benzoquinol → Adenosylhomocysteine + H+, proton + Plastoquinol-9  (chloroplast)
   Genes: APG1 [AT3G63410]

Subsystem: Plastoquinone biosynthesis